ecHuman-GEM-integrated (HanhanXioyoge/ECOMAP): Reactions with no subsystem (part 48 of 100)
Organism: Homo sapiens
24260 reactions and 1890 genes.

- (4Z,7Z,10Z,13Z,16Z,19Z)-docosahexaenoyl-CoA + 10 CoA + 4 FAD + 10 H2O + 10 NAD+ -> 11 acetyl-CoA + 4 FADH2 + 10 H+ + 10 NADH in the mitochondria. MAR03430_EXP_1 (EC 4.2.1.17, 1.1.1.35, 1.1.1.211, 1.3.8.7, 1.3.8.8, 1.3.8.9, 2.3.1.16), encoded by ACAA1.
- (4Z,7Z,10Z,13Z,16Z,19Z)-docosahexaenoyl-CoA + 10 CoA + 4 FAD + 10 H2O + 10 NAD+ -> 11 acetyl-CoA + 4 FADH2 + 10 H+ + 10 NADH in the mitochondria. MAR03430_EXP_10 (EC 4.2.1.17, 1.1.1.35, 1.1.1.211, 1.3.8.7, 1.3.8.8, 1.3.8.9, 2.3.1.16), encoded by ACAA2.
- (4Z,7Z,10Z,13Z,16Z,19Z)-docosahexaenoyl-CoA + 10 CoA + 4 FAD + 10 H2O + 10 NAD+ -> 11 acetyl-CoA + 4 FADH2 + 10 H+ + 10 NADH in the mitochondria. MAR03430_EXP_11 (EC 4.2.1.17, 1.1.1.35, 1.1.1.211, 1.3.8.7, 1.3.8.8, 1.3.8.9, 2.3.1.16), encoded by ACAD9.
- (4Z,7Z,10Z,13Z,16Z,19Z)-docosahexaenoyl-CoA + 10 CoA + 4 FAD + 10 H2O + 10 NAD+ -> 11 acetyl-CoA + 4 FADH2 + 10 H+ + 10 NADH in the mitochondria. MAR03430_EXP_2 (EC 4.2.1.17, 1.1.1.35, 1.1.1.211, 1.3.8.7, 1.3.8.8, 1.3.8.9, 2.3.1.16), encoded by HSD17B10.
- (4Z,7Z,10Z,13Z,16Z,19Z)-docosahexaenoyl-CoA + 10 CoA + 4 FAD + 10 H2O + 10 NAD+ -> 11 acetyl-CoA + 4 FADH2 + 10 H+ + 10 NADH in the mitochondria. MAR03430_EXP_3 (EC 4.2.1.17, 1.1.1.35, 1.1.1.211, 1.3.8.7, 1.3.8.8, 1.3.8.9, 2.3.1.16), encoded by ACADVL.
- (4Z,7Z,10Z,13Z,16Z,19Z)-docosahexaenoyl-CoA + 10 CoA + 4 FAD + 10 H2O + 10 NAD+ -> 11 acetyl-CoA + 4 FADH2 + 10 H+ + 10 NADH in the mitochondria. MAR03430_EXP_4 (EC 4.2.1.17, 1.1.1.35, 1.1.1.211, 1.3.8.7, 1.3.8.8, 1.3.8.9, 2.3.1.16), encoded by HADHA.
- (4Z,7Z,10Z,13Z,16Z,19Z)-docosahexaenoyl-CoA + 10 CoA + 4 FAD + 10 H2O + 10 NAD+ -> 11 acetyl-CoA + 4 FADH2 + 10 H+ + 10 NADH in the mitochondria. MAR03430_EXP_5 (EC 4.2.1.17, 1.1.1.35, 1.1.1.211, 1.3.8.7, 1.3.8.8, 1.3.8.9, 2.3.1.16), encoded by ACADL.
- (4Z,7Z,10Z,13Z,16Z,19Z)-docosahexaenoyl-CoA + 10 CoA + 4 FAD + 10 H2O + 10 NAD+ -> 11 acetyl-CoA + 4 FADH2 + 10 H+ + 10 NADH in the mitochondria. MAR03430_EXP_6 (EC 4.2.1.17, 1.1.1.35, 1.1.1.211, 1.3.8.7, 1.3.8.8, 1.3.8.9, 2.3.1.16), encoded by ACADM.
- (4Z,7Z,10Z,13Z,16Z,19Z)-docosahexaenoyl-CoA + 10 CoA + 4 FAD + 10 H2O + 10 NAD+ -> 11 acetyl-CoA + 4 FADH2 + 10 H+ + 10 NADH in the mitochondria. MAR03430_EXP_7 (EC 4.2.1.17, 1.1.1.35, 1.1.1.211, 1.3.8.7, 1.3.8.8, 1.3.8.9, 2.3.1.16), encoded by ECHS1.
- (4Z,7Z,10Z,13Z,16Z,19Z)-docosahexaenoyl-CoA + 10 CoA + 4 FAD + 10 H2O + 10 NAD+ -> 11 acetyl-CoA + 4 FADH2 + 10 H+ + 10 NADH in the mitochondria. MAR03430_EXP_8 (EC 4.2.1.17, 1.1.1.35, 1.1.1.211, 1.3.8.7, 1.3.8.8, 1.3.8.9, 2.3.1.16), encoded by HADHB.
- (4Z,7Z,10Z,13Z,16Z,19Z)-docosahexaenoyl-CoA + 10 CoA + 4 FAD + 10 H2O + 10 NAD+ -> 11 acetyl-CoA + 4 FADH2 + 10 H+ + 10 NADH in the mitochondria. MAR03430_EXP_9 (EC 4.2.1.17, 1.1.1.35, 1.1.1.211, 1.3.8.7, 1.3.8.8, 1.3.8.9, 2.3.1.16), encoded by HADH.
- (4Z,7Z,10Z,13Z,16Z,19Z)-docosahexaenoyl-CoA + FAD -> FADH2 + 2,4,7,10,13,16,19-Docosaheptenoyl Coenzyme A in the mitochondria. Fatty Acid Beta Oxidation (C22:6->C22:7), Mitochondrial, encoded by ACADVL.
- H+ + NADPH + 2,4,7,10,13,16,19-Docosaheptenoyl Coenzyme A -> NADP+ + 3,7,10,13,16,19-Docosahexenoyl Coenzyme A in the mitochondria. Fatty Acid Beta Oxidation (C22:7->C22:6), Mitochondrial, encoded by DECR1.
- 3,7,10,13,16,19-Docosahexenoyl Coenzyme A -> 2,7,10,13,16,19-Docosahexenoyl Coenzyme A in the mitochondria. Isomerization (C22:6), Mitochondrial, encoded by ECI1.
- CoA + H2O + NAD+ + 2,7,10,13,16,19-Docosahexenoyl Coenzyme A -> acetyl-CoA + H+ + NADH + 5,8,11,14,17-Eicosapentenoyl Coenzyme A in the mitochondria. Fatty Acid Beta Oxidation (C22:6->C20:5), Mitochondrial, encoded by ACADVL and HADHA and HADHB.
- CoA + FAD + H2O + NAD+ + 5,8,11,14,17-Eicosapentenoyl Coenzyme A -> acetyl-CoA + FADH2 + H+ + NADH + 3,6,9,12,15-Octadecapentenoyl Coenzyme A in the mitochondria. Fatty Acid Beta Oxidation (C20:5->C18:5), Mitochondrial, encoded by ACADVL and HADHA and HADHB.
- 3,6,9,12,15-Octadecapentenoyl Coenzyme A -> 2,6,9,12,15-Octadecapentenoyl Coenzyme A in the mitochondria. Isomerization (C18:5), Mitochondrial, encoded by ECI1.
- CoA + H2O + NAD+ + 2,6,9,12,15-Octadecapentenoyl Coenzyme A -> acetyl-CoA + H+ + NADH + 4,7,10,13-Hexadecatetraenoyl Coenzyme A in the mitochondria. Fatty Acid Beta Oxidation (C18:5->C16:4), Mitochondrial, encoded by ACADVL and HADHA and HADHB.
- H2O + 5,8,11,14,17-Eicosapentenoyl Coenzyme A -> CoA + H+ + 5,8,11,14,17-Eicosapentenoic Acid in the mitochondria. Hydrolysis of 5, 8, 11, 14, 17-Eicosapentenoylcoa to 5, 8, 11, 14, 17-Eicosapentenoic Acid (EC 3.1.2.2), encoded by ACOT7.
- H2O + 5,8,11,14,17-Eicosapentenoyl Coenzyme A -> CoA + H+ + 5,8,11,14,17-Eicosapentenoic Acid in the mitochondria. Hydrolysis of 5, 8, 11, 14, 17-Eicosapentenoylcoa to 5, 8, 11, 14, 17-Eicosapentenoic Acid (EC 3.1.2.2), encoded by ACOT8.
- H2O + 5,8,11,14,17-Eicosapentenoyl Coenzyme A -> CoA + H+ + 5,8,11,14,17-Eicosapentenoic Acid in the mitochondria. Hydrolysis of 5, 8, 11, 14, 17-Eicosapentenoylcoa to 5, 8, 11, 14, 17-Eicosapentenoic Acid (EC 3.1.2.2), encoded by ACOT13.
- H2O + 5,8,11,14,17-Eicosapentenoyl Coenzyme A -> CoA + H+ + 5,8,11,14,17-Eicosapentenoic Acid in the mitochondria. Hydrolysis of 5, 8, 11, 14, 17-Eicosapentenoylcoa to 5, 8, 11, 14, 17-Eicosapentenoic Acid (EC 3.1.2.2), encoded by ACOT2.
- (11Z,14Z,17Z)-eicosatrienoyl-CoA + L-carnitine -> (11Z,14Z,17Z)-eicosatrienoylcarnitine + CoA in the mitochondria. MAR02735_EXP_1 (EC 2.3.1.7), encoded by CRAT.
- (11Z,14Z,17Z)-eicosatrienoylcarnitine + CoA -> (11Z,14Z,17Z)-eicosatrienoyl-CoA + L-carnitine in the mitochondria. (reversible) (EC 2.3.1.7), encoded by CRAT.
- (11Z,14Z,17Z)-eicosatrienoyl-CoA + L-carnitine -> (11Z,14Z,17Z)-eicosatrienoylcarnitine + CoA in the mitochondria. MAR02735_EXP_2 (EC 2.3.1.7), encoded by CPT2.
- (11Z,14Z,17Z)-eicosatrienoylcarnitine + CoA -> (11Z,14Z,17Z)-eicosatrienoyl-CoA + L-carnitine in the mitochondria. (reversible) (EC 2.3.1.7), encoded by CPT2.
- (11Z,14Z,17Z)-eicosatrienoyl-CoA + 9 CoA + 6 FAD + 9 H2O + 9 NAD+ -> 10 acetyl-CoA + 6 FADH2 + 9 H+ + 9 NADH in the mitochondria. MAR03431_EXP_1 (EC 4.2.1.17, 1.1.1.35, 1.1.1.211, 1.3.8.7, 1.3.8.8, 1.3.8.9, 2.3.1.16), encoded by ACAA1.
- (11Z,14Z,17Z)-eicosatrienoyl-CoA + 9 CoA + 6 FAD + 9 H2O + 9 NAD+ -> 10 acetyl-CoA + 6 FADH2 + 9 H+ + 9 NADH in the mitochondria. MAR03431_EXP_10 (EC 4.2.1.17, 1.1.1.35, 1.1.1.211, 1.3.8.7, 1.3.8.8, 1.3.8.9, 2.3.1.16), encoded by ACAA2.
- (11Z,14Z,17Z)-eicosatrienoyl-CoA + 9 CoA + 6 FAD + 9 H2O + 9 NAD+ -> 10 acetyl-CoA + 6 FADH2 + 9 H+ + 9 NADH in the mitochondria. MAR03431_EXP_11 (EC 4.2.1.17, 1.1.1.35, 1.1.1.211, 1.3.8.7, 1.3.8.8, 1.3.8.9, 2.3.1.16), encoded by ACAD9.
- (11Z,14Z,17Z)-eicosatrienoyl-CoA + 9 CoA + 6 FAD + 9 H2O + 9 NAD+ -> 10 acetyl-CoA + 6 FADH2 + 9 H+ + 9 NADH in the mitochondria. MAR03431_EXP_2 (EC 4.2.1.17, 1.1.1.35, 1.1.1.211, 1.3.8.7, 1.3.8.8, 1.3.8.9, 2.3.1.16), encoded by HSD17B10.
- (11Z,14Z,17Z)-eicosatrienoyl-CoA + 9 CoA + 6 FAD + 9 H2O + 9 NAD+ -> 10 acetyl-CoA + 6 FADH2 + 9 H+ + 9 NADH in the mitochondria. MAR03431_EXP_3 (EC 4.2.1.17, 1.1.1.35, 1.1.1.211, 1.3.8.7, 1.3.8.8, 1.3.8.9, 2.3.1.16), encoded by ACADVL.
- (11Z,14Z,17Z)-eicosatrienoyl-CoA + 9 CoA + 6 FAD + 9 H2O + 9 NAD+ -> 10 acetyl-CoA + 6 FADH2 + 9 H+ + 9 NADH in the mitochondria. MAR03431_EXP_4 (EC 4.2.1.17, 1.1.1.35, 1.1.1.211, 1.3.8.7, 1.3.8.8, 1.3.8.9, 2.3.1.16), encoded by HADHA.
- (11Z,14Z,17Z)-eicosatrienoyl-CoA + 9 CoA + 6 FAD + 9 H2O + 9 NAD+ -> 10 acetyl-CoA + 6 FADH2 + 9 H+ + 9 NADH in the mitochondria. MAR03431_EXP_5 (EC 4.2.1.17, 1.1.1.35, 1.1.1.211, 1.3.8.7, 1.3.8.8, 1.3.8.9, 2.3.1.16), encoded by ACADL.
- (11Z,14Z,17Z)-eicosatrienoyl-CoA + 9 CoA + 6 FAD + 9 H2O + 9 NAD+ -> 10 acetyl-CoA + 6 FADH2 + 9 H+ + 9 NADH in the mitochondria. MAR03431_EXP_6 (EC 4.2.1.17, 1.1.1.35, 1.1.1.211, 1.3.8.7, 1.3.8.8, 1.3.8.9, 2.3.1.16), encoded by ACADM.
- (11Z,14Z,17Z)-eicosatrienoyl-CoA + 9 CoA + 6 FAD + 9 H2O + 9 NAD+ -> 10 acetyl-CoA + 6 FADH2 + 9 H+ + 9 NADH in the mitochondria. MAR03431_EXP_7 (EC 4.2.1.17, 1.1.1.35, 1.1.1.211, 1.3.8.7, 1.3.8.8, 1.3.8.9, 2.3.1.16), encoded by ECHS1.
- (11Z,14Z,17Z)-eicosatrienoyl-CoA + 9 CoA + 6 FAD + 9 H2O + 9 NAD+ -> 10 acetyl-CoA + 6 FADH2 + 9 H+ + 9 NADH in the mitochondria. MAR03431_EXP_8 (EC 4.2.1.17, 1.1.1.35, 1.1.1.211, 1.3.8.7, 1.3.8.8, 1.3.8.9, 2.3.1.16), encoded by HADHB.
- (11Z,14Z,17Z)-eicosatrienoyl-CoA + 9 CoA + 6 FAD + 9 H2O + 9 NAD+ -> 10 acetyl-CoA + 6 FADH2 + 9 H+ + 9 NADH in the mitochondria. MAR03431_EXP_9 (EC 4.2.1.17, 1.1.1.35, 1.1.1.211, 1.3.8.7, 1.3.8.8, 1.3.8.9, 2.3.1.16), encoded by HADH.
- 13,16,19-docosatrienoyl-CoA + L-carnitine -> 13,16,19-docosatrienoylcarnitine + CoA in the mitochondria. MAR02738_EXP_1 (EC 2.3.1.7), encoded by CRAT.
- 13,16,19-docosatrienoylcarnitine + CoA -> 13,16,19-docosatrienoyl-CoA + L-carnitine in the mitochondria. (reversible) (EC 2.3.1.7), encoded by CRAT.
- 13,16,19-docosatrienoyl-CoA + L-carnitine -> 13,16,19-docosatrienoylcarnitine + CoA in the mitochondria. MAR02738_EXP_2 (EC 2.3.1.7), encoded by CPT2.
- 13,16,19-docosatrienoylcarnitine + CoA -> 13,16,19-docosatrienoyl-CoA + L-carnitine in the mitochondria. (reversible) (EC 2.3.1.7), encoded by CPT2.
- 13,16,19-docosatrienoyl-CoA + 10 CoA + 7 FAD + 10 H2O + 10 NAD+ -> 11 acetyl-CoA + 7 FADH2 + 10 H+ + 10 NADH in the mitochondria. MAR03432_EXP_1 (EC 4.2.1.17, 1.1.1.35, 1.1.1.211, 1.3.8.7, 1.3.8.8, 1.3.8.9, 2.3.1.16), encoded by ACAA1.
- 13,16,19-docosatrienoyl-CoA + 10 CoA + 7 FAD + 10 H2O + 10 NAD+ -> 11 acetyl-CoA + 7 FADH2 + 10 H+ + 10 NADH in the mitochondria. MAR03432_EXP_10 (EC 4.2.1.17, 1.1.1.35, 1.1.1.211, 1.3.8.7, 1.3.8.8, 1.3.8.9, 2.3.1.16), encoded by ACAA2.
- 13,16,19-docosatrienoyl-CoA + 10 CoA + 7 FAD + 10 H2O + 10 NAD+ -> 11 acetyl-CoA + 7 FADH2 + 10 H+ + 10 NADH in the mitochondria. MAR03432_EXP_11 (EC 4.2.1.17, 1.1.1.35, 1.1.1.211, 1.3.8.7, 1.3.8.8, 1.3.8.9, 2.3.1.16), encoded by ACAD9.
- 13,16,19-docosatrienoyl-CoA + 10 CoA + 7 FAD + 10 H2O + 10 NAD+ -> 11 acetyl-CoA + 7 FADH2 + 10 H+ + 10 NADH in the mitochondria. MAR03432_EXP_2 (EC 4.2.1.17, 1.1.1.35, 1.1.1.211, 1.3.8.7, 1.3.8.8, 1.3.8.9, 2.3.1.16), encoded by HSD17B10.
- 13,16,19-docosatrienoyl-CoA + 10 CoA + 7 FAD + 10 H2O + 10 NAD+ -> 11 acetyl-CoA + 7 FADH2 + 10 H+ + 10 NADH in the mitochondria. MAR03432_EXP_3 (EC 4.2.1.17, 1.1.1.35, 1.1.1.211, 1.3.8.7, 1.3.8.8, 1.3.8.9, 2.3.1.16), encoded by ACADVL.
- 13,16,19-docosatrienoyl-CoA + 10 CoA + 7 FAD + 10 H2O + 10 NAD+ -> 11 acetyl-CoA + 7 FADH2 + 10 H+ + 10 NADH in the mitochondria. MAR03432_EXP_4 (EC 4.2.1.17, 1.1.1.35, 1.1.1.211, 1.3.8.7, 1.3.8.8, 1.3.8.9, 2.3.1.16), encoded by HADHA.
- 13,16,19-docosatrienoyl-CoA + 10 CoA + 7 FAD + 10 H2O + 10 NAD+ -> 11 acetyl-CoA + 7 FADH2 + 10 H+ + 10 NADH in the mitochondria. MAR03432_EXP_5 (EC 4.2.1.17, 1.1.1.35, 1.1.1.211, 1.3.8.7, 1.3.8.8, 1.3.8.9, 2.3.1.16), encoded by ACADL.
- 13,16,19-docosatrienoyl-CoA + 10 CoA + 7 FAD + 10 H2O + 10 NAD+ -> 11 acetyl-CoA + 7 FADH2 + 10 H+ + 10 NADH in the mitochondria. MAR03432_EXP_6 (EC 4.2.1.17, 1.1.1.35, 1.1.1.211, 1.3.8.7, 1.3.8.8, 1.3.8.9, 2.3.1.16), encoded by ACADM.
- 13,16,19-docosatrienoyl-CoA + 10 CoA + 7 FAD + 10 H2O + 10 NAD+ -> 11 acetyl-CoA + 7 FADH2 + 10 H+ + 10 NADH in the mitochondria. MAR03432_EXP_7 (EC 4.2.1.17, 1.1.1.35, 1.1.1.211, 1.3.8.7, 1.3.8.8, 1.3.8.9, 2.3.1.16), encoded by ECHS1.
- 13,16,19-docosatrienoyl-CoA + 10 CoA + 7 FAD + 10 H2O + 10 NAD+ -> 11 acetyl-CoA + 7 FADH2 + 10 H+ + 10 NADH in the mitochondria. MAR03432_EXP_8 (EC 4.2.1.17, 1.1.1.35, 1.1.1.211, 1.3.8.7, 1.3.8.8, 1.3.8.9, 2.3.1.16), encoded by HADHB.
- 13,16,19-docosatrienoyl-CoA + 10 CoA + 7 FAD + 10 H2O + 10 NAD+ -> 11 acetyl-CoA + 7 FADH2 + 10 H+ + 10 NADH in the mitochondria. MAR03432_EXP_9 (EC 4.2.1.17, 1.1.1.35, 1.1.1.211, 1.3.8.7, 1.3.8.8, 1.3.8.9, 2.3.1.16), encoded by HADH.
- 10,13,16,19-docosatetraenoyl-CoA + L-carnitine -> 10,13,16,19-docosatetraenoylcarnitine + CoA in the mitochondria. MAR02741_EXP_1 (EC 2.3.1.7), encoded by CRAT.
- 10,13,16,19-docosatetraenoylcarnitine + CoA -> 10,13,16,19-docosatetraenoyl-CoA + L-carnitine in the mitochondria. (reversible) (EC 2.3.1.7), encoded by CRAT.
- 10,13,16,19-docosatetraenoyl-CoA + L-carnitine -> 10,13,16,19-docosatetraenoylcarnitine + CoA in the mitochondria. MAR02741_EXP_2 (EC 2.3.1.7), encoded by CPT2.
- 10,13,16,19-docosatetraenoylcarnitine + CoA -> 10,13,16,19-docosatetraenoyl-CoA + L-carnitine in the mitochondria. (reversible) (EC 2.3.1.7), encoded by CPT2.
- 10,13,16,19-docosatetraenoyl-CoA + 10 CoA + 6 FAD + 10 H2O + 10 NAD+ -> 11 acetyl-CoA + 6 FADH2 + 10 H+ + 10 NADH in the mitochondria. MAR03433_EXP_1 (EC 4.2.1.17, 1.1.1.35, 1.1.1.211, 1.3.8.7, 1.3.8.8, 1.3.8.9, 2.3.1.16), encoded by ACAA1.
- 10,13,16,19-docosatetraenoyl-CoA + 10 CoA + 6 FAD + 10 H2O + 10 NAD+ -> 11 acetyl-CoA + 6 FADH2 + 10 H+ + 10 NADH in the mitochondria. MAR03433_EXP_10 (EC 4.2.1.17, 1.1.1.35, 1.1.1.211, 1.3.8.7, 1.3.8.8, 1.3.8.9, 2.3.1.16), encoded by ACAA2.
- 10,13,16,19-docosatetraenoyl-CoA + 10 CoA + 6 FAD + 10 H2O + 10 NAD+ -> 11 acetyl-CoA + 6 FADH2 + 10 H+ + 10 NADH in the mitochondria. MAR03433_EXP_11 (EC 4.2.1.17, 1.1.1.35, 1.1.1.211, 1.3.8.7, 1.3.8.8, 1.3.8.9, 2.3.1.16), encoded by ACAD9.
- 10,13,16,19-docosatetraenoyl-CoA + 10 CoA + 6 FAD + 10 H2O + 10 NAD+ -> 11 acetyl-CoA + 6 FADH2 + 10 H+ + 10 NADH in the mitochondria. MAR03433_EXP_2 (EC 4.2.1.17, 1.1.1.35, 1.1.1.211, 1.3.8.7, 1.3.8.8, 1.3.8.9, 2.3.1.16), encoded by HSD17B10.
- 10,13,16,19-docosatetraenoyl-CoA + 10 CoA + 6 FAD + 10 H2O + 10 NAD+ -> 11 acetyl-CoA + 6 FADH2 + 10 H+ + 10 NADH in the mitochondria. MAR03433_EXP_3 (EC 4.2.1.17, 1.1.1.35, 1.1.1.211, 1.3.8.7, 1.3.8.8, 1.3.8.9, 2.3.1.16), encoded by ACADVL.
- 10,13,16,19-docosatetraenoyl-CoA + 10 CoA + 6 FAD + 10 H2O + 10 NAD+ -> 11 acetyl-CoA + 6 FADH2 + 10 H+ + 10 NADH in the mitochondria. MAR03433_EXP_4 (EC 4.2.1.17, 1.1.1.35, 1.1.1.211, 1.3.8.7, 1.3.8.8, 1.3.8.9, 2.3.1.16), encoded by HADHA.
- 10,13,16,19-docosatetraenoyl-CoA + 10 CoA + 6 FAD + 10 H2O + 10 NAD+ -> 11 acetyl-CoA + 6 FADH2 + 10 H+ + 10 NADH in the mitochondria. MAR03433_EXP_5 (EC 4.2.1.17, 1.1.1.35, 1.1.1.211, 1.3.8.7, 1.3.8.8, 1.3.8.9, 2.3.1.16), encoded by ACADL.
- 10,13,16,19-docosatetraenoyl-CoA + 10 CoA + 6 FAD + 10 H2O + 10 NAD+ -> 11 acetyl-CoA + 6 FADH2 + 10 H+ + 10 NADH in the mitochondria. MAR03433_EXP_6 (EC 4.2.1.17, 1.1.1.35, 1.1.1.211, 1.3.8.7, 1.3.8.8, 1.3.8.9, 2.3.1.16), encoded by ACADM.
- 10,13,16,19-docosatetraenoyl-CoA + 10 CoA + 6 FAD + 10 H2O + 10 NAD+ -> 11 acetyl-CoA + 6 FADH2 + 10 H+ + 10 NADH in the mitochondria. MAR03433_EXP_7 (EC 4.2.1.17, 1.1.1.35, 1.1.1.211, 1.3.8.7, 1.3.8.8, 1.3.8.9, 2.3.1.16), encoded by ECHS1.
- 10,13,16,19-docosatetraenoyl-CoA + 10 CoA + 6 FAD + 10 H2O + 10 NAD+ -> 11 acetyl-CoA + 6 FADH2 + 10 H+ + 10 NADH in the mitochondria. MAR03433_EXP_8 (EC 4.2.1.17, 1.1.1.35, 1.1.1.211, 1.3.8.7, 1.3.8.8, 1.3.8.9, 2.3.1.16), encoded by HADHB.
- 10,13,16,19-docosatetraenoyl-CoA + 10 CoA + 6 FAD + 10 H2O + 10 NAD+ -> 11 acetyl-CoA + 6 FADH2 + 10 H+ + 10 NADH in the mitochondria. MAR03433_EXP_9 (EC 4.2.1.17, 1.1.1.35, 1.1.1.211, 1.3.8.7, 1.3.8.8, 1.3.8.9, 2.3.1.16), encoded by HADH.
- gamma-linolenoyl-CoA + L-carnitine -> CoA + gamma-linolenoylcarnitine in the mitochondria. (reversible) (EC 2.3.1.7), encoded by CRAT.
- CoA + gamma-linolenoylcarnitine -> gamma-linolenoyl-CoA + L-carnitine in the mitochondria. MAR02750_EXP_1 (EC 2.3.1.7), encoded by CRAT.
- 5 CoA + gamma-linolenoyl-CoA + 5 H2O + 5 NAD+ + 2 O2 -> 5 acetyl-CoA + 5 H+ + 2 H2O2 + 5 NADH + octanoyl-CoA in the mitochondria. Beta Oxidation of Fatty Acid (EC 4.2.1.74), encoded by ACADM.
- 5 CoA + gamma-linolenoyl-CoA + 5 H2O + 5 NAD+ + 2 O2 -> 5 acetyl-CoA + 5 H+ + 2 H2O2 + 5 NADH + octanoyl-CoA in the mitochondria. Beta Oxidation of Fatty Acid (EC 4.2.1.74), encoded by ACADS.
- gamma-linolenoyl-CoA + L-carnitine -> CoA + gamma-linolenoylcarnitine in the mitochondria. (reversible) (EC 2.3.1.7), encoded by CPT2.
- CoA + gamma-linolenoylcarnitine -> gamma-linolenoyl-CoA + L-carnitine in the mitochondria. MAR02750_EXP_2 (EC 2.3.1.7), encoded by CPT2.
- FAD + gamma-linolenoyl-CoA -> (2E,6Z,9Z,12Z)-octadecatetraenoyl-CoA + FADH2 in the mitochondria. MAR03452_EXP_1 (EC 1.3.8.7, 1.3.8.8, 1.3.8.9, 1.3.99.-), encoded by ACADVL.
- (2E,6Z,9Z,12Z)-octadecatetraenoyl-CoA + H2O -> 3(S)-hydroxy-(6Z,9Z,12Z)-octadecatrienoyl-CoA in the mitochondria. MAR03453 (EC 4.2.1.17), encoded by HADHA and EHHADH and ECHS1.
- FAD + gamma-linolenoyl-CoA -> (2E,6Z,9Z,12Z)-octadecatetraenoyl-CoA + FADH2 in the mitochondria. MAR03452_EXP_2 (EC 1.3.8.7, 1.3.8.8, 1.3.8.9, 1.3.99.-), encoded by ACADL.
- FAD + gamma-linolenoyl-CoA -> (2E,6Z,9Z,12Z)-octadecatetraenoyl-CoA + FADH2 in the mitochondria. MAR03452_EXP_3 (EC 1.3.8.7, 1.3.8.8, 1.3.8.9, 1.3.99.-), encoded by ACADM.
- FAD + gamma-linolenoyl-CoA -> (2E,6Z,9Z,12Z)-octadecatetraenoyl-CoA + FADH2 in the mitochondria. MAR03452_EXP_4 (EC 1.3.8.7, 1.3.8.8, 1.3.8.9, 1.3.99.-), encoded by ACAD9.
- CoA + FAD + gamma-linolenoyl-CoA + H2O + NAD+ -> acetyl-CoA + FADH2 + H+ + NADH + 4,7,10-Hexadecatrienoyl Coenzyme A in the mitochondria. Fatty Acid Beta Oxidation (C18:3->C16:3), Mitochondrial, encoded by ACADVL and HADHA and HADHB.
- FAD + 4,7,10-Hexadecatrienoyl Coenzyme A -> FADH2 + 2,4,7,10-Hexadecatetraenoyl Coenzyme A in the mitochondria. Fatty Acid Beta Oxidation (C16:3->C16:4), Mitochondrial, encoded by ACADVL.
- H+ + NADPH + 2,4,7,10-Hexadecatetraenoyl Coenzyme A -> NADP+ + 3,7,10-Hexadecatrienoyl Coenzyme A in the mitochondria. Fatty Acid Beta Oxidation (C16:4->C16:3), Mitochondrial, encoded by DECR1.
- 3,7,10-Hexadecatrienoyl Coenzyme A -> 2,7,10-Hexadecatrienoyl Coenzyme A in the mitochondria. Isomerization (C16:3), Mitochondrial, encoded by ECI1.
- CoA + H2O + NAD+ + 2,7,10-Hexadecatrienoyl Coenzyme A -> acetyl-CoA + H+ + NADH + 5,8-Tetradecadienoyl Coenzyme A in the mitochondria. Fatty Acid Beta Oxidation (C16:3->C14:2), Mitochondrial, encoded by HADHA and HADHB.
- CoA + FAD + H2O + NAD+ + 5,8-Tetradecadienoyl Coenzyme A -> acetyl-CoA + FADH2 + H+ + NADH + 3,6-Dodecadienoyl Coenzyme A in the mitochondria. Fatty Acid Beta Oxidation (C14:2->C12:2), Mitochondrial, encoded by ACADVL and HADHA and HADHB.
- 3,6-Dodecadienoyl Coenzyme A -> 2,6-Dodecadienoyl Coenzyme A in the mitochondria. Isomerization (C12:2), Mitochondrial, encoded by ECI1.
- CoA + H2O + NAD+ + 2,6-Dodecadienoyl Coenzyme A -> 4-cis-decenoyl-CoA + acetyl-CoA + H+ + NADH in the mitochondria. Fatty Acid Beta Oxidation (C12:2->C10:1), Mitochondrial, encoded by ECHS1 and HADH and ACAA2.
- 4-cis-decenoyl-CoA + FAD -> 2-trans-4-cis-decadienoyl-CoA + FADH2 in the mitochondria. MAR03294_EXP_1 (EC 1.3.8.7, 1.3.8.8, 1.3.8.9, 1.3.99.-), encoded by ACADVL.
- 2-trans-4-cis-decadienoyl-CoA + H+ + NADH -> NAD+ + trans-3-decenoyl-CoA in the mitochondria. MAR03296_EXP_1 (EC 1.3.1.34), encoded by DECR1.
- 2-trans-4-cis-decadienoyl-CoA + H+ + NADH -> NAD+ + trans-3-decenoyl-CoA in the mitochondria. MAR03296_EXP_2 (EC 1.3.1.34), encoded by DECR2.
- 2-trans-4-cis-decadienoyl-CoA + H+ + NADPH -> NADP+ + trans-3-decenoyl-CoA in the mitochondria. Reduction (C10:2->C10:1), Mitochondrial, encoded by DECR1.
- 4-cis-decenoyl-CoA + FAD -> 2-trans-4-cis-decadienoyl-CoA + FADH2 in the mitochondria. MAR03294_EXP_2 (EC 1.3.8.7, 1.3.8.8, 1.3.8.9, 1.3.99.-), encoded by ACADL.
- 4-cis-decenoyl-CoA + FAD -> 2-trans-4-cis-decadienoyl-CoA + FADH2 in the mitochondria. MAR03294_EXP_3 (EC 1.3.8.7, 1.3.8.8, 1.3.8.9, 1.3.99.-), encoded by ACADM.
- 4-cis-decenoyl-CoA + FAD -> 2-trans-4-cis-decadienoyl-CoA + FADH2 in the mitochondria. MAR03294_EXP_4 (EC 1.3.8.7, 1.3.8.8, 1.3.8.9, 1.3.99.-), encoded by ACAD9.
- 4-cis-decenoyl-CoA + O2 -> 2-trans-4-cis-decadienoyl-CoA + H2O2 in the mitochondria. Acyl Coenzyme A Oxidase (EC 1.3.3.6), encoded by ACOX1.
- dihomo-gamma-linolenoyl-CoA + L-carnitine -> CoA + eicosatrienoylcarnitine in the mitochondria. (reversible) (EC 2.3.1.7), encoded by CRAT.
- CoA + eicosatrienoylcarnitine -> dihomo-gamma-linolenoyl-CoA + L-carnitine in the mitochondria. MAR02754_EXP_1 (EC 2.3.1.7), encoded by CRAT.
- CoA + dihomo-gamma-linolenoyl-CoA + FAD + H2O + NAD+ -> acetyl-CoA + FADH2 + gamma-linolenoyl-CoA + H+ + NADH in the mitochondria. Beta Oxidation of Fatty Acid (EC 4.2.1.74), encoded by ACADM.
- CoA + dihomo-gamma-linolenoyl-CoA + FAD + H2O + NAD+ -> acetyl-CoA + FADH2 + gamma-linolenoyl-CoA + H+ + NADH in the mitochondria. Beta Oxidation of Fatty Acid (EC 4.2.1.74), encoded by ACADS.
- dihomo-gamma-linolenoyl-CoA + L-carnitine -> CoA + eicosatrienoylcarnitine in the mitochondria. (reversible) (EC 2.3.1.7), encoded by CPT2.
- CoA + eicosatrienoylcarnitine -> dihomo-gamma-linolenoyl-CoA + L-carnitine in the mitochondria. MAR02754_EXP_2 (EC 2.3.1.7), encoded by CPT2.
- arachidonyl-CoA + L-carnitine -> arachidonyl-carnitine + CoA in the mitochondria. palmitoyl-CoA:L-carnitine O-palmitoyltransferase (reversible) (EC 2.3.1.7), encoded by CRAT.
- arachidonyl-carnitine + CoA -> arachidonyl-CoA + L-carnitine in the mitochondria. palmitoyl-CoA:L-carnitine O-palmitoyltransferase (EC 2.3.1.7), encoded by CRAT.
- arachidonyl-CoA + 9 CoA + 5 FAD + 9 H2O + 9 NAD+ -> 10 acetyl-CoA + 5 FADH2 + 9 H+ + 9 NADH in the mitochondria. Beta Oxidation of Long Chain Fatty Acid (EC 1.3.99.3), encoded by ACADM.
- arachidonyl-CoA + 9 CoA + 5 FAD + 9 H2O + 9 NAD+ -> 10 acetyl-CoA + 5 FADH2 + 9 H+ + 9 NADH in the mitochondria. Beta Oxidation of Long Chain Fatty Acid (EC 1.3.99.3), encoded by ACADS.
- arachidonyl-CoA + L-carnitine -> arachidonyl-carnitine + CoA in the mitochondria. palmitoyl-CoA:L-carnitine O-palmitoyltransferase (reversible) (EC 2.3.1.7), encoded by CPT2.
- arachidonyl-carnitine + CoA -> arachidonyl-CoA + L-carnitine in the mitochondria. palmitoyl-CoA:L-carnitine O-palmitoyltransferase (EC 2.3.1.7), encoded by CPT2.
- (7Z,10Z,13Z,16Z)-docosatetraenoyl-CoA + L-carnitine -> CoA + ocosatetraenoylcarnitine in the mitochondria. MAR02761_EXP_1 (EC 2.3.1.7), encoded by CRAT.
- CoA + ocosatetraenoylcarnitine -> (7Z,10Z,13Z,16Z)-docosatetraenoyl-CoA + L-carnitine in the mitochondria. (reversible) (EC 2.3.1.7), encoded by CRAT.
- (7Z,10Z,13Z,16Z)-docosatetraenoyl-CoA + CoA + FAD + H2O + NAD+ -> acetyl-CoA + arachidonyl-CoA + FADH2 + H+ + NADH in the mitochondria. Beta Oxidation of Long Chain Fatty Acid (EC 4.2.1.74), encoded by ACADM.
- (7Z,10Z,13Z,16Z)-docosatetraenoyl-CoA + CoA + FAD + H2O + NAD+ -> acetyl-CoA + arachidonyl-CoA + FADH2 + H+ + NADH in the mitochondria. Beta Oxidation of Long Chain Fatty Acid (EC 4.2.1.74), encoded by ACADS.
- (7Z,10Z,13Z,16Z)-docosatetraenoyl-CoA + L-carnitine -> CoA + ocosatetraenoylcarnitine in the mitochondria. MAR02761_EXP_2 (EC 2.3.1.7), encoded by CPT2.
- CoA + ocosatetraenoylcarnitine -> (7Z,10Z,13Z,16Z)-docosatetraenoyl-CoA + L-carnitine in the mitochondria. (reversible) (EC 2.3.1.7), encoded by CPT2.
- (7Z,10Z,13Z,16Z)-docosatetraenoyl-CoA + 10 CoA + 6 FAD + 10 H2O + 10 NAD+ -> 11 acetyl-CoA + 6 FADH2 + 10 H+ + 10 NADH in the mitochondria. MAR03421_EXP_1 (EC 4.2.1.17, 1.1.1.35, 1.1.1.211, 1.3.8.7, 1.3.8.8, 1.3.8.9, 2.3.1.16), encoded by ACAA1.
- (7Z,10Z,13Z,16Z)-docosatetraenoyl-CoA + 10 CoA + 6 FAD + 10 H2O + 10 NAD+ -> 11 acetyl-CoA + 6 FADH2 + 10 H+ + 10 NADH in the mitochondria. MAR03421_EXP_10 (EC 4.2.1.17, 1.1.1.35, 1.1.1.211, 1.3.8.7, 1.3.8.8, 1.3.8.9, 2.3.1.16), encoded by ACAA2.
- (7Z,10Z,13Z,16Z)-docosatetraenoyl-CoA + 10 CoA + 6 FAD + 10 H2O + 10 NAD+ -> 11 acetyl-CoA + 6 FADH2 + 10 H+ + 10 NADH in the mitochondria. MAR03421_EXP_11 (EC 4.2.1.17, 1.1.1.35, 1.1.1.211, 1.3.8.7, 1.3.8.8, 1.3.8.9, 2.3.1.16), encoded by ACAD9.
- (7Z,10Z,13Z,16Z)-docosatetraenoyl-CoA + 10 CoA + 6 FAD + 10 H2O + 10 NAD+ -> 11 acetyl-CoA + 6 FADH2 + 10 H+ + 10 NADH in the mitochondria. MAR03421_EXP_2 (EC 4.2.1.17, 1.1.1.35, 1.1.1.211, 1.3.8.7, 1.3.8.8, 1.3.8.9, 2.3.1.16), encoded by HSD17B10.
- (7Z,10Z,13Z,16Z)-docosatetraenoyl-CoA + 10 CoA + 6 FAD + 10 H2O + 10 NAD+ -> 11 acetyl-CoA + 6 FADH2 + 10 H+ + 10 NADH in the mitochondria. MAR03421_EXP_3 (EC 4.2.1.17, 1.1.1.35, 1.1.1.211, 1.3.8.7, 1.3.8.8, 1.3.8.9, 2.3.1.16), encoded by ACADVL.
- (7Z,10Z,13Z,16Z)-docosatetraenoyl-CoA + 10 CoA + 6 FAD + 10 H2O + 10 NAD+ -> 11 acetyl-CoA + 6 FADH2 + 10 H+ + 10 NADH in the mitochondria. MAR03421_EXP_4 (EC 4.2.1.17, 1.1.1.35, 1.1.1.211, 1.3.8.7, 1.3.8.8, 1.3.8.9, 2.3.1.16), encoded by HADHA.
- (7Z,10Z,13Z,16Z)-docosatetraenoyl-CoA + 10 CoA + 6 FAD + 10 H2O + 10 NAD+ -> 11 acetyl-CoA + 6 FADH2 + 10 H+ + 10 NADH in the mitochondria. MAR03421_EXP_5 (EC 4.2.1.17, 1.1.1.35, 1.1.1.211, 1.3.8.7, 1.3.8.8, 1.3.8.9, 2.3.1.16), encoded by ACADL.
- (7Z,10Z,13Z,16Z)-docosatetraenoyl-CoA + 10 CoA + 6 FAD + 10 H2O + 10 NAD+ -> 11 acetyl-CoA + 6 FADH2 + 10 H+ + 10 NADH in the mitochondria. MAR03421_EXP_6 (EC 4.2.1.17, 1.1.1.35, 1.1.1.211, 1.3.8.7, 1.3.8.8, 1.3.8.9, 2.3.1.16), encoded by ACADM.
- (7Z,10Z,13Z,16Z)-docosatetraenoyl-CoA + 10 CoA + 6 FAD + 10 H2O + 10 NAD+ -> 11 acetyl-CoA + 6 FADH2 + 10 H+ + 10 NADH in the mitochondria. MAR03421_EXP_7 (EC 4.2.1.17, 1.1.1.35, 1.1.1.211, 1.3.8.7, 1.3.8.8, 1.3.8.9, 2.3.1.16), encoded by ECHS1.
- (7Z,10Z,13Z,16Z)-docosatetraenoyl-CoA + 10 CoA + 6 FAD + 10 H2O + 10 NAD+ -> 11 acetyl-CoA + 6 FADH2 + 10 H+ + 10 NADH in the mitochondria. MAR03421_EXP_8 (EC 4.2.1.17, 1.1.1.35, 1.1.1.211, 1.3.8.7, 1.3.8.8, 1.3.8.9, 2.3.1.16), encoded by HADHB.
- (7Z,10Z,13Z,16Z)-docosatetraenoyl-CoA + 10 CoA + 6 FAD + 10 H2O + 10 NAD+ -> 11 acetyl-CoA + 6 FADH2 + 10 H+ + 10 NADH in the mitochondria. MAR03421_EXP_9 (EC 4.2.1.17, 1.1.1.35, 1.1.1.211, 1.3.8.7, 1.3.8.8, 1.3.8.9, 2.3.1.16), encoded by HADH.
- (4Z,7Z,10Z,13Z,16Z)-docosapentaenoyl-CoA + L-carnitine -> (4Z,7Z,10Z,13Z,16Z)-docosapentaenoylcarnitine + CoA in the mitochondria. MAR02766_EXP_1 (EC 2.3.1.7), encoded by CRAT.
- (4Z,7Z,10Z,13Z,16Z)-docosapentaenoylcarnitine + CoA -> (4Z,7Z,10Z,13Z,16Z)-docosapentaenoyl-CoA + L-carnitine in the mitochondria. (reversible) (EC 2.3.1.7), encoded by CRAT.
- (4Z,7Z,10Z,13Z,16Z)-docosapentaenoyl-CoA + CoA + H2O + NAD+ + O2 -> (5Z,8Z,11Z,14Z,17Z)-eicosapentaenoyl-CoA + acetyl-CoA + H+ + H2O2 + NADH in the mitochondria. Beta Oxidation of Long Chain Fatty Acid (EC 4.2.1.74), encoded by ACADM.
- (4Z,7Z,10Z,13Z,16Z)-docosapentaenoyl-CoA + CoA + H2O + NAD+ + O2 -> (5Z,8Z,11Z,14Z,17Z)-eicosapentaenoyl-CoA + acetyl-CoA + H+ + H2O2 + NADH in the mitochondria. Beta Oxidation of Long Chain Fatty Acid (EC 4.2.1.74), encoded by ACADS.
- (4Z,7Z,10Z,13Z,16Z)-docosapentaenoyl-CoA + L-carnitine -> (4Z,7Z,10Z,13Z,16Z)-docosapentaenoylcarnitine + CoA in the mitochondria. MAR02766_EXP_2 (EC 2.3.1.7), encoded by CPT2.
- (4Z,7Z,10Z,13Z,16Z)-docosapentaenoylcarnitine + CoA -> (4Z,7Z,10Z,13Z,16Z)-docosapentaenoyl-CoA + L-carnitine in the mitochondria. (reversible) (EC 2.3.1.7), encoded by CPT2.
- (4Z,7Z,10Z,13Z,16Z)-docosapentaenoyl-CoA + 10 CoA + 5 FAD + 10 H2O + 10 NAD+ -> 11 acetyl-CoA + 5 FADH2 + 10 H+ + 10 NADH in the mitochondria. MAR03422_EXP_1 (EC 4.2.1.17, 1.1.1.35, 1.1.1.211, 1.3.8.7, 1.3.8.8, 1.3.8.9, 2.3.1.16), encoded by ACAA1.
- (4Z,7Z,10Z,13Z,16Z)-docosapentaenoyl-CoA + 10 CoA + 5 FAD + 10 H2O + 10 NAD+ -> 11 acetyl-CoA + 5 FADH2 + 10 H+ + 10 NADH in the mitochondria. MAR03422_EXP_10 (EC 4.2.1.17, 1.1.1.35, 1.1.1.211, 1.3.8.7, 1.3.8.8, 1.3.8.9, 2.3.1.16), encoded by ACAA2.
- (4Z,7Z,10Z,13Z,16Z)-docosapentaenoyl-CoA + 10 CoA + 5 FAD + 10 H2O + 10 NAD+ -> 11 acetyl-CoA + 5 FADH2 + 10 H+ + 10 NADH in the mitochondria. MAR03422_EXP_11 (EC 4.2.1.17, 1.1.1.35, 1.1.1.211, 1.3.8.7, 1.3.8.8, 1.3.8.9, 2.3.1.16), encoded by ACAD9.
- (4Z,7Z,10Z,13Z,16Z)-docosapentaenoyl-CoA + 10 CoA + 5 FAD + 10 H2O + 10 NAD+ -> 11 acetyl-CoA + 5 FADH2 + 10 H+ + 10 NADH in the mitochondria. MAR03422_EXP_2 (EC 4.2.1.17, 1.1.1.35, 1.1.1.211, 1.3.8.7, 1.3.8.8, 1.3.8.9, 2.3.1.16), encoded by HSD17B10.
- (4Z,7Z,10Z,13Z,16Z)-docosapentaenoyl-CoA + 10 CoA + 5 FAD + 10 H2O + 10 NAD+ -> 11 acetyl-CoA + 5 FADH2 + 10 H+ + 10 NADH in the mitochondria. MAR03422_EXP_3 (EC 4.2.1.17, 1.1.1.35, 1.1.1.211, 1.3.8.7, 1.3.8.8, 1.3.8.9, 2.3.1.16), encoded by ACADVL.
- (4Z,7Z,10Z,13Z,16Z)-docosapentaenoyl-CoA + 10 CoA + 5 FAD + 10 H2O + 10 NAD+ -> 11 acetyl-CoA + 5 FADH2 + 10 H+ + 10 NADH in the mitochondria. MAR03422_EXP_4 (EC 4.2.1.17, 1.1.1.35, 1.1.1.211, 1.3.8.7, 1.3.8.8, 1.3.8.9, 2.3.1.16), encoded by HADHA.
- (4Z,7Z,10Z,13Z,16Z)-docosapentaenoyl-CoA + 10 CoA + 5 FAD + 10 H2O + 10 NAD+ -> 11 acetyl-CoA + 5 FADH2 + 10 H+ + 10 NADH in the mitochondria. MAR03422_EXP_5 (EC 4.2.1.17, 1.1.1.35, 1.1.1.211, 1.3.8.7, 1.3.8.8, 1.3.8.9, 2.3.1.16), encoded by ACADL.
- (4Z,7Z,10Z,13Z,16Z)-docosapentaenoyl-CoA + 10 CoA + 5 FAD + 10 H2O + 10 NAD+ -> 11 acetyl-CoA + 5 FADH2 + 10 H+ + 10 NADH in the mitochondria. MAR03422_EXP_6 (EC 4.2.1.17, 1.1.1.35, 1.1.1.211, 1.3.8.7, 1.3.8.8, 1.3.8.9, 2.3.1.16), encoded by ACADM.
- (4Z,7Z,10Z,13Z,16Z)-docosapentaenoyl-CoA + 10 CoA + 5 FAD + 10 H2O + 10 NAD+ -> 11 acetyl-CoA + 5 FADH2 + 10 H+ + 10 NADH in the mitochondria. MAR03422_EXP_7 (EC 4.2.1.17, 1.1.1.35, 1.1.1.211, 1.3.8.7, 1.3.8.8, 1.3.8.9, 2.3.1.16), encoded by ECHS1.
- (4Z,7Z,10Z,13Z,16Z)-docosapentaenoyl-CoA + 10 CoA + 5 FAD + 10 H2O + 10 NAD+ -> 11 acetyl-CoA + 5 FADH2 + 10 H+ + 10 NADH in the mitochondria. MAR03422_EXP_8 (EC 4.2.1.17, 1.1.1.35, 1.1.1.211, 1.3.8.7, 1.3.8.8, 1.3.8.9, 2.3.1.16), encoded by HADHB.
- (4Z,7Z,10Z,13Z,16Z)-docosapentaenoyl-CoA + 10 CoA + 5 FAD + 10 H2O + 10 NAD+ -> 11 acetyl-CoA + 5 FADH2 + 10 H+ + 10 NADH in the mitochondria. MAR03422_EXP_9 (EC 4.2.1.17, 1.1.1.35, 1.1.1.211, 1.3.8.7, 1.3.8.8, 1.3.8.9, 2.3.1.16), encoded by HADH.
- (4Z,7Z,10Z,13Z,16Z)-docosapentaenoyl-CoA + FAD -> FADH2 + 2,4,7,10,13,16-Docosahexenoyl Coenzyme A in the mitochondria. Fatty Acid Beta Oxidation (C22:5->C22:6), Mitochondrial, encoded by ACADVL.
- H+ + NADPH + 2,4,7,10,13,16-Docosahexenoyl Coenzyme A -> NADP+ + 3,7,10,13,16-Docosapentenoyl Coenzyme A in the mitochondria. Fatty Acid Beta Oxidation (C22:6->C22:5), Mitochondrial, encoded by DECR1.
- 3,7,10,13,16-Docosapentenoyl Coenzyme A -> 2,7,10,13,16-Docosapentenoyl Coenzyme A in the mitochondria. Isomerization (C22:5), Mitochondrial, encoded by ECI1.
- CoA + H2O + NAD+ + 2,7,10,13,16-Docosapentenoyl Coenzyme A -> acetyl-CoA + H+ + NADH + 5,8,11,14-Eicosatetraenoyl Coenzyme A in the mitochondria. Fatty Acid Beta Oxidation (C22:5->C20:4), Mitochondrial, encoded by HADHA and HADHB.
- CoA + FAD + H2O + NAD+ + 5,8,11,14-Eicosatetraenoyl Coenzyme A -> acetyl-CoA + FADH2 + H+ + NADH + 3,6,9,12-Octadecatetraenoyl Coenzyme A in the mitochondria. Fatty Acid Beta Oxidation (C20:4->C18:4), Mitochondrial, encoded by ACADVL and HADHA and HADHB.
- 3,6,9,12-Octadecatetraenoyl Coenzyme A -> 2,6,9,12-Octadecatetraenoyl Coenzyme A in the mitochondria. Isomerization of (C18:4), Mitochondrial, encoded by ECI1.
- CoA + H2O + NAD+ + 2,6,9,12-Octadecatetraenoyl Coenzyme A -> acetyl-CoA + H+ + NADH + 4,7,10-Hexadecatrienoyl Coenzyme A in the mitochondria. Fatty Acid Beta Oxidation (C18:4->C16:3), Mitochondrial, encoded by HADHA and HADHB.
- (11Z,14Z)-eicosadienoyl-CoA + L-carnitine -> CoA + eicosadienoylcarnitine in the mitochondria. MAR02770_EXP_1 (EC 2.3.1.7), encoded by CRAT.
- CoA + eicosadienoylcarnitine -> (11Z,14Z)-eicosadienoyl-CoA + L-carnitine in the mitochondria. (reversible) (EC 2.3.1.7), encoded by CRAT.
- (11Z,14Z)-eicosadienoyl-CoA + L-carnitine -> CoA + eicosadienoylcarnitine in the mitochondria. MAR02770_EXP_2 (EC 2.3.1.7), encoded by CPT2.
- CoA + eicosadienoylcarnitine -> (11Z,14Z)-eicosadienoyl-CoA + L-carnitine in the mitochondria. (reversible) (EC 2.3.1.7), encoded by CPT2.
- (11Z,14Z)-eicosadienoyl-CoA + 9 CoA + 7 FAD + 9 H2O + 9 NAD+ -> 10 acetyl-CoA + 7 FADH2 + 9 H+ + 9 NADH in the mitochondria. MAR03423_EXP_1 (EC 4.2.1.17, 1.1.1.35, 1.1.1.211, 1.3.8.7, 1.3.8.8, 1.3.8.9, 2.3.1.16), encoded by ACAA1.
- (11Z,14Z)-eicosadienoyl-CoA + 9 CoA + 7 FAD + 9 H2O + 9 NAD+ -> 10 acetyl-CoA + 7 FADH2 + 9 H+ + 9 NADH in the mitochondria. MAR03423_EXP_10 (EC 4.2.1.17, 1.1.1.35, 1.1.1.211, 1.3.8.7, 1.3.8.8, 1.3.8.9, 2.3.1.16), encoded by ACAA2.
- (11Z,14Z)-eicosadienoyl-CoA + 9 CoA + 7 FAD + 9 H2O + 9 NAD+ -> 10 acetyl-CoA + 7 FADH2 + 9 H+ + 9 NADH in the mitochondria. MAR03423_EXP_11 (EC 4.2.1.17, 1.1.1.35, 1.1.1.211, 1.3.8.7, 1.3.8.8, 1.3.8.9, 2.3.1.16), encoded by ACAD9.
- (11Z,14Z)-eicosadienoyl-CoA + 9 CoA + 7 FAD + 9 H2O + 9 NAD+ -> 10 acetyl-CoA + 7 FADH2 + 9 H+ + 9 NADH in the mitochondria. MAR03423_EXP_2 (EC 4.2.1.17, 1.1.1.35, 1.1.1.211, 1.3.8.7, 1.3.8.8, 1.3.8.9, 2.3.1.16), encoded by HSD17B10.
- (11Z,14Z)-eicosadienoyl-CoA + 9 CoA + 7 FAD + 9 H2O + 9 NAD+ -> 10 acetyl-CoA + 7 FADH2 + 9 H+ + 9 NADH in the mitochondria. MAR03423_EXP_3 (EC 4.2.1.17, 1.1.1.35, 1.1.1.211, 1.3.8.7, 1.3.8.8, 1.3.8.9, 2.3.1.16), encoded by ACADVL.
- (11Z,14Z)-eicosadienoyl-CoA + 9 CoA + 7 FAD + 9 H2O + 9 NAD+ -> 10 acetyl-CoA + 7 FADH2 + 9 H+ + 9 NADH in the mitochondria. MAR03423_EXP_4 (EC 4.2.1.17, 1.1.1.35, 1.1.1.211, 1.3.8.7, 1.3.8.8, 1.3.8.9, 2.3.1.16), encoded by HADHA.
- (11Z,14Z)-eicosadienoyl-CoA + 9 CoA + 7 FAD + 9 H2O + 9 NAD+ -> 10 acetyl-CoA + 7 FADH2 + 9 H+ + 9 NADH in the mitochondria. MAR03423_EXP_5 (EC 4.2.1.17, 1.1.1.35, 1.1.1.211, 1.3.8.7, 1.3.8.8, 1.3.8.9, 2.3.1.16), encoded by ACADL.
- (11Z,14Z)-eicosadienoyl-CoA + 9 CoA + 7 FAD + 9 H2O + 9 NAD+ -> 10 acetyl-CoA + 7 FADH2 + 9 H+ + 9 NADH in the mitochondria. MAR03423_EXP_6 (EC 4.2.1.17, 1.1.1.35, 1.1.1.211, 1.3.8.7, 1.3.8.8, 1.3.8.9, 2.3.1.16), encoded by ACADM.
- (11Z,14Z)-eicosadienoyl-CoA + 9 CoA + 7 FAD + 9 H2O + 9 NAD+ -> 10 acetyl-CoA + 7 FADH2 + 9 H+ + 9 NADH in the mitochondria. MAR03423_EXP_7 (EC 4.2.1.17, 1.1.1.35, 1.1.1.211, 1.3.8.7, 1.3.8.8, 1.3.8.9, 2.3.1.16), encoded by ECHS1.
- (11Z,14Z)-eicosadienoyl-CoA + 9 CoA + 7 FAD + 9 H2O + 9 NAD+ -> 10 acetyl-CoA + 7 FADH2 + 9 H+ + 9 NADH in the mitochondria. MAR03423_EXP_8 (EC 4.2.1.17, 1.1.1.35, 1.1.1.211, 1.3.8.7, 1.3.8.8, 1.3.8.9, 2.3.1.16), encoded by HADHB.
- (11Z,14Z)-eicosadienoyl-CoA + 9 CoA + 7 FAD + 9 H2O + 9 NAD+ -> 10 acetyl-CoA + 7 FADH2 + 9 H+ + 9 NADH in the mitochondria. MAR03423_EXP_9 (EC 4.2.1.17, 1.1.1.35, 1.1.1.211, 1.3.8.7, 1.3.8.8, 1.3.8.9, 2.3.1.16), encoded by HADH.
- (13Z,16Z)-docosadienoyl-CoA + L-carnitine -> (13Z,16Z)-docosadienoylcarnitine + CoA + H+ in the mitochondria. MAR02773_EXP_1 (EC 2.3.1.7), encoded by CRAT.
- (13Z,16Z)-docosadienoylcarnitine + CoA + H+ -> (13Z,16Z)-docosadienoyl-CoA + L-carnitine in the mitochondria. (reversible) (EC 2.3.1.7), encoded by CRAT.
- (13Z,16Z)-docosadienoyl-CoA + L-carnitine -> (13Z,16Z)-docosadienoylcarnitine + CoA + H+ in the mitochondria. MAR02773_EXP_2 (EC 2.3.1.7), encoded by CPT2.
- (13Z,16Z)-docosadienoylcarnitine + CoA + H+ -> (13Z,16Z)-docosadienoyl-CoA + L-carnitine in the mitochondria. (reversible) (EC 2.3.1.7), encoded by CPT2.
- (13Z,16Z)-docosadienoyl-CoA + 10 CoA + 8 FAD + 10 H2O + 10 NAD+ -> 11 acetyl-CoA + 8 FADH2 + 10 H+ + 10 NADH in the mitochondria. MAR03424_EXP_1 (EC 4.2.1.17, 1.1.1.35, 1.1.1.211, 1.3.8.7, 1.3.8.8, 1.3.8.9, 2.3.1.16), encoded by ACAA1.
- (13Z,16Z)-docosadienoyl-CoA + 10 CoA + 8 FAD + 10 H2O + 10 NAD+ -> 11 acetyl-CoA + 8 FADH2 + 10 H+ + 10 NADH in the mitochondria. MAR03424_EXP_10 (EC 4.2.1.17, 1.1.1.35, 1.1.1.211, 1.3.8.7, 1.3.8.8, 1.3.8.9, 2.3.1.16), encoded by ACAA2.
- (13Z,16Z)-docosadienoyl-CoA + 10 CoA + 8 FAD + 10 H2O + 10 NAD+ -> 11 acetyl-CoA + 8 FADH2 + 10 H+ + 10 NADH in the mitochondria. MAR03424_EXP_11 (EC 4.2.1.17, 1.1.1.35, 1.1.1.211, 1.3.8.7, 1.3.8.8, 1.3.8.9, 2.3.1.16), encoded by ACAD9.
- (13Z,16Z)-docosadienoyl-CoA + 10 CoA + 8 FAD + 10 H2O + 10 NAD+ -> 11 acetyl-CoA + 8 FADH2 + 10 H+ + 10 NADH in the mitochondria. MAR03424_EXP_2 (EC 4.2.1.17, 1.1.1.35, 1.1.1.211, 1.3.8.7, 1.3.8.8, 1.3.8.9, 2.3.1.16), encoded by HSD17B10.
- (13Z,16Z)-docosadienoyl-CoA + 10 CoA + 8 FAD + 10 H2O + 10 NAD+ -> 11 acetyl-CoA + 8 FADH2 + 10 H+ + 10 NADH in the mitochondria. MAR03424_EXP_3 (EC 4.2.1.17, 1.1.1.35, 1.1.1.211, 1.3.8.7, 1.3.8.8, 1.3.8.9, 2.3.1.16), encoded by ACADVL.
- (13Z,16Z)-docosadienoyl-CoA + 10 CoA + 8 FAD + 10 H2O + 10 NAD+ -> 11 acetyl-CoA + 8 FADH2 + 10 H+ + 10 NADH in the mitochondria. MAR03424_EXP_4 (EC 4.2.1.17, 1.1.1.35, 1.1.1.211, 1.3.8.7, 1.3.8.8, 1.3.8.9, 2.3.1.16), encoded by HADHA.
- (13Z,16Z)-docosadienoyl-CoA + 10 CoA + 8 FAD + 10 H2O + 10 NAD+ -> 11 acetyl-CoA + 8 FADH2 + 10 H+ + 10 NADH in the mitochondria. MAR03424_EXP_5 (EC 4.2.1.17, 1.1.1.35, 1.1.1.211, 1.3.8.7, 1.3.8.8, 1.3.8.9, 2.3.1.16), encoded by ACADL.
- (13Z,16Z)-docosadienoyl-CoA + 10 CoA + 8 FAD + 10 H2O + 10 NAD+ -> 11 acetyl-CoA + 8 FADH2 + 10 H+ + 10 NADH in the mitochondria. MAR03424_EXP_6 (EC 4.2.1.17, 1.1.1.35, 1.1.1.211, 1.3.8.7, 1.3.8.8, 1.3.8.9, 2.3.1.16), encoded by ACADM.
- (13Z,16Z)-docosadienoyl-CoA + 10 CoA + 8 FAD + 10 H2O + 10 NAD+ -> 11 acetyl-CoA + 8 FADH2 + 10 H+ + 10 NADH in the mitochondria. MAR03424_EXP_7 (EC 4.2.1.17, 1.1.1.35, 1.1.1.211, 1.3.8.7, 1.3.8.8, 1.3.8.9, 2.3.1.16), encoded by ECHS1.
- (13Z,16Z)-docosadienoyl-CoA + 10 CoA + 8 FAD + 10 H2O + 10 NAD+ -> 11 acetyl-CoA + 8 FADH2 + 10 H+ + 10 NADH in the mitochondria. MAR03424_EXP_8 (EC 4.2.1.17, 1.1.1.35, 1.1.1.211, 1.3.8.7, 1.3.8.8, 1.3.8.9, 2.3.1.16), encoded by HADHB.
- (13Z,16Z)-docosadienoyl-CoA + 10 CoA + 8 FAD + 10 H2O + 10 NAD+ -> 11 acetyl-CoA + 8 FADH2 + 10 H+ + 10 NADH in the mitochondria. MAR03424_EXP_9 (EC 4.2.1.17, 1.1.1.35, 1.1.1.211, 1.3.8.7, 1.3.8.8, 1.3.8.9, 2.3.1.16), encoded by HADH.
- 10,13,16-docosatrienoyl-CoA + L-carnitine -> 10,13,16-docosatrienoylcarnitine + CoA in the mitochondria. MAR02776_EXP_1 (EC 2.3.1.7), encoded by CRAT.
- 10,13,16-docosatrienoylcarnitine + CoA -> 10,13,16-docosatrienoyl-CoA + L-carnitine in the mitochondria. (reversible) (EC 2.3.1.7), encoded by CRAT.
- 10,13,16-docosatrienoyl-CoA + L-carnitine -> 10,13,16-docosatrienoylcarnitine + CoA in the mitochondria. MAR02776_EXP_2 (EC 2.3.1.7), encoded by CPT2.
- 10,13,16-docosatrienoylcarnitine + CoA -> 10,13,16-docosatrienoyl-CoA + L-carnitine in the mitochondria. (reversible) (EC 2.3.1.7), encoded by CPT2.